A KEGG organism pathway
Organism: Halodesulfurarchaeum formicicum HSR6 (Prokaryotes > Archaea > Methanobacteriota > Halodesulfurarchaeum)
Projected from a reference pathway through KEGG orthologs, so not all of it need apply to this organism.

Reaction sequence 1
1) Pyruvate => (R)-2-Methylmalate. Acetyl-CoA + Pyruvate + H2O <=> (R)-2-Methylmalate + CoA (R07399, EC 2.3.3.21). Catalysed by (R)-citramalate synthase: leuA2 (HSR6_1566).
2) (R)-2-Methylmalate <=> 2-Methylmaleate. (R)-2-Methylmalate <=> 2-Methylmaleate + H2O (R03896, EC 4.2.1.35). Catalysed by 3-isopropylmalate/(R)-2-methylmalate dehydratase large subunit: leuC (HSR6_0367); 3-isopropylmalate/(R)-2-methylmalate dehydratase small subunit: leuD (HSR6_0366).
3) 2-Methylmaleate <=> D-erythro-3-Methylmalate. 2-Methylmaleate + H2O <=> D-erythro-3-Methylmalate (R03898, EC 4.2.1.35). Catalysed by 3-isopropylmalate/(R)-2-methylmalate dehydratase large subunit: leuC; 3-isopropylmalate/(R)-2-methylmalate dehydratase small subunit: leuD.
4) D-erythro-3-Methylmalate <=> 2-Oxobutanoate. 2-Oxobutanoate + CO2 + NADH + H+ <=> D-erythro-3-Methylmalate + NAD+ (R00994, EC 1.1.1.85). Catalysed by 3-isopropylmalate dehydrogenase: leuB (HSR6_0365).

Further reactions
Pyruvate => (S)-2-Acetolactate. (S)-2-Acetolactate + CO2 <=> 2 Pyruvate (R00226, EC 2.2.1.6). Catalysed by acetolactate synthase I/II/III large subunit: ilvH2 (HSR6_0370); acetolactate synthase I/III small subunit: ilvH (HSR6_0369).
Itaconate <=> Itaconyl-CoA. ATP + Itaconate + CoA <=> ADP + Orthophosphate + Itaconyl-CoA (R02404, EC 6.2.1.5). Catalysed by succinyl-CoA synthetase alpha subunit: sucD (HSR6_0512); succinyl-CoA synthetase beta subunit: sucC (HSR6_0513).

The pathway described above: C5-Branched dibasic acid metabolism - Halodesulfurarchaeum formicicum HSR6
KEGG pathway hhsr00660
Class: Metabolism > Carbohydrate metabolism

Modules complete in this genome
Isoleucine biosynthesis, pyruvate => 2-oxobutanoate (M00535)
